A KEGG organism pathway
Organism: Halanaerobium hydrogeniformans (Prokaryotes > Bacteria > Clostridia > Halanaerobium)
Projected from a reference pathway through KEGG orthologs, so not all of it need apply to this organism.

## Reaction sequence 1
1) Acetyl-[acyl-carrier protein] + Malonyl-[acyl-carrier protein] => Acetoacetyl-[acp]. Acetyl-[acyl-carrier protein] + Malonyl-[acyl-carrier protein] <=> Acetoacetyl-[acp] + CO2 + Acyl-carrier protein (R04355, EC 2.3.1.179). Catalysed by 3-oxoacyl-[acyl-carrier-protein] synthase II: Halsa_1107.
2) Acetoacetyl-[acp] => (3R)-3-Hydroxybutanoyl-[acyl-carrier protein]. (3R)-3-Hydroxybutanoyl-[acyl-carrier protein] + NADP+ <=> Acetoacetyl-[acp] + NADPH + H+ (R04533, EC 1.1.1.100). Catalysed by 3-oxoacyl-[acyl-carrier protein] reductase: Halsa_0313, Halsa_0569, Halsa_0678, Halsa_1550.
3) (3R)-3-Hydroxybutanoyl-[acyl-carrier protein] => But-2-enoyl-[acyl-carrier protein]. (3R)-3-Hydroxybutanoyl-[acyl-carrier protein] <=> But-2-enoyl-[acyl-carrier protein] + H2O (R04428, EC 4.2.1.59). Catalysed by 3-hydroxyacyl-[acyl-carrier-protein] dehydratase: Halsa_0421.
4) But-2-enoyl-[acyl-carrier protein] => Butyryl-[acp]. Butyryl-[acp] + NAD+ <=> But-2-enoyl-[acyl-carrier protein] + NADH + H+ (R04429, EC 1.3.1.9). Catalysed by enoyl-[acyl-carrier protein] reductase II: Halsa_1551.
5) Butyryl-[acp] + Malonyl-[acyl-carrier protein] => 3-Oxohexanoyl-[acp]. Butyryl-[acp] + Malonyl-[acyl-carrier protein] <=> 3-Oxohexanoyl-[acp] + CO2 + Acyl-carrier protein (R04952, EC 2.3.1.179). Catalysed by 3-oxoacyl-[acyl-carrier-protein] synthase II: Halsa_1107.
6) 3-Oxohexanoyl-[acp] => (3R)-3-Hydroxyhexanoyl-[acyl-carrier protein]. (3R)-3-Hydroxyhexanoyl-[acyl-carrier protein] + NADP+ <=> 3-Oxohexanoyl-[acp] + NADPH + H+ (R04953, EC 1.1.1.100). Catalysed by 3-oxoacyl-[acyl-carrier protein] reductase: Halsa_0313, Halsa_0569, Halsa_0678, Halsa_1550.
7) (3R)-3-Hydroxyhexanoyl-[acyl-carrier protein] => trans-Hex-2-enoyl-[acp]. (3R)-3-Hydroxyhexanoyl-[acyl-carrier protein] <=> trans-Hex-2-enoyl-[acp] + H2O (R04954, EC 4.2.1.59). Catalysed by 3-hydroxyacyl-[acyl-carrier-protein] dehydratase: Halsa_0421.
8) trans-Hex-2-enoyl-[acp] => Hexanoyl-[acp]. Hexanoyl-[acp] + NAD+ <=> trans-Hex-2-enoyl-[acp] + NADH + H+ (R04955, EC 1.3.1.9). Catalysed by enoyl-[acyl-carrier protein] reductase II: Halsa_1551.
9) Hexanoyl-[acp] + Malonyl-[acyl-carrier protein] => 3-Oxooctanoyl-[acp]. Hexanoyl-[acp] + Malonyl-[acyl-carrier protein] <=> 3-Oxooctanoyl-[acp] + CO2 + Acyl-carrier protein (R04957, EC 2.3.1.179). Catalysed by 3-oxoacyl-[acyl-carrier-protein] synthase II: Halsa_1107.
10) 3-Oxooctanoyl-[acp] => (3R)-3-Hydroxyoctanoyl-[acyl-carrier protein]. (3R)-3-Hydroxyoctanoyl-[acyl-carrier protein] + NADP+ <=> 3-Oxooctanoyl-[acp] + NADPH + H+ (R04536, EC 1.1.1.100). Catalysed by 3-oxoacyl-[acyl-carrier protein] reductase: Halsa_0313, Halsa_0569, Halsa_0678, Halsa_1550.
11) (3R)-3-Hydroxyoctanoyl-[acyl-carrier protein] => trans-Oct-2-enoyl-[acp]. (3R)-3-Hydroxyoctanoyl-[acyl-carrier protein] <=> trans-Oct-2-enoyl-[acp] + H2O (R04537, EC 4.2.1.59). Catalysed by 3-hydroxyacyl-[acyl-carrier-protein] dehydratase: Halsa_0421.
12) trans-Oct-2-enoyl-[acp] => Octanoyl-[acp]. Octanoyl-[acp] + NAD+ <=> trans-Oct-2-enoyl-[acp] + NADH + H+ (R04958, EC 1.3.1.9). Catalysed by enoyl-[acyl-carrier protein] reductase II: Halsa_1551.
13) Octanoyl-[acp] + Malonyl-[acyl-carrier protein] => 3-Oxodecanoyl-[acp]. Octanoyl-[acp] + Malonyl-[acyl-carrier protein] <=> 3-Oxodecanoyl-[acp] + CO2 + Acyl-carrier protein (R04960, EC 2.3.1.179). Catalysed by 3-oxoacyl-[acyl-carrier-protein] synthase II: Halsa_1107.
14) 3-Oxodecanoyl-[acp] => (3R)-3-Hydroxydecanoyl-[acyl-carrier protein]. (3R)-3-Hydroxydecanoyl-[acyl-carrier protein] + NADP+ <=> 3-Oxodecanoyl-[acp] + NADPH (R04534, EC 1.1.1.100). Catalysed by 3-oxoacyl-[acyl-carrier protein] reductase: Halsa_0313, Halsa_0569, Halsa_0678, Halsa_1550.
15) (3R)-3-Hydroxydecanoyl-[acyl-carrier protein] => trans-Dec-2-enoyl-[acp]. (3R)-3-Hydroxydecanoyl-[acyl-carrier protein] <=> trans-Dec-2-enoyl-[acp] + H2O (R04535, EC 4.2.1.59). Catalysed by 3-hydroxyacyl-[acyl-carrier-protein] dehydratase: Halsa_0421.
16) trans-Dec-2-enoyl-[acp] => Decanoyl-[acp]. Decanoyl-[acp] + NAD+ <=> trans-Dec-2-enoyl-[acp] + NADH + H+ (R04961, EC 1.3.1.9). Catalysed by enoyl-[acyl-carrier protein] reductase II: Halsa_1551.
17) Decanoyl-[acp] + Malonyl-[acyl-carrier protein] => 3-Oxododecanoyl-[acp]. Decanoyl-[acp] + Malonyl-[acyl-carrier protein] <=> 3-Oxododecanoyl-[acp] + CO2 + Acyl-carrier protein (R04963, EC 2.3.1.179). Catalysed by 3-oxoacyl-[acyl-carrier-protein] synthase II: Halsa_1107.
18) 3-Oxododecanoyl-[acp] => (3R)-3-Hydroxydodecanoyl-[acyl-carrier protein]. (3R)-3-Hydroxydodecanoyl-[acyl-carrier protein] + NADP+ <=> 3-Oxododecanoyl-[acp] + NADPH + H+ (R04964, EC 1.1.1.100). Catalysed by 3-oxoacyl-[acyl-carrier protein] reductase: Halsa_0313, Halsa_0569, Halsa_0678, Halsa_1550.
19) (3R)-3-Hydroxydodecanoyl-[acyl-carrier protein] => trans-Dodec-2-enoyl-[acp]. (3R)-3-Hydroxydodecanoyl-[acyl-carrier protein] <=> trans-Dodec-2-enoyl-[acp] + H2O (R04965, EC 4.2.1.59). Catalysed by 3-hydroxyacyl-[acyl-carrier-protein] dehydratase: Halsa_0421.
20) trans-Dodec-2-enoyl-[acp] => Dodecanoyl-[acyl-carrier protein]. Dodecanoyl-[acyl-carrier protein] + NAD+ <=> trans-Dodec-2-enoyl-[acp] + NADH + H+ (R04724, EC 1.3.1.9). Catalysed by enoyl-[acyl-carrier protein] reductase II: Halsa_1551.
21) Dodecanoyl-[acyl-carrier protein] + Malonyl-[acyl-carrier protein] => 3-Oxotetradecanoyl-[acp]. Dodecanoyl-[acyl-carrier protein] + Malonyl-[acyl-carrier protein] <=> 3-Oxotetradecanoyl-[acp] + CO2 + Acyl-carrier protein (R04726, EC 2.3.1.179). Catalysed by 3-oxoacyl-[acyl-carrier-protein] synthase II: Halsa_1107.
22) 3-Oxotetradecanoyl-[acp] => (3R)-3-Hydroxytetradecanoyl-[acyl-carrier protein]. (3R)-3-Hydroxytetradecanoyl-[acyl-carrier protein] + NADP+ <=> 3-Oxotetradecanoyl-[acp] + NADPH + H+ (R04566, EC 1.1.1.100). Catalysed by 3-oxoacyl-[acyl-carrier protein] reductase: Halsa_0313, Halsa_0569, Halsa_0678, Halsa_1550.
23) (3R)-3-Hydroxytetradecanoyl-[acyl-carrier protein] => trans-Tetradec-2-enoyl-[acp]. (3R)-3-Hydroxytetradecanoyl-[acyl-carrier protein] <=> trans-Tetradec-2-enoyl-[acp] + H2O (R04568, EC 4.2.1.59). Catalysed by 3-hydroxyacyl-[acyl-carrier-protein] dehydratase: Halsa_0421.
24) trans-Tetradec-2-enoyl-[acp] => Tetradecanoyl-[acp]. Tetradecanoyl-[acp] + NAD+ <=> trans-Tetradec-2-enoyl-[acp] + NADH + H+ (R04966, EC 1.3.1.9). Catalysed by enoyl-[acyl-carrier protein] reductase II: Halsa_1551.
25) Tetradecanoyl-[acp] + Malonyl-[acyl-carrier protein] => 3-Oxohexadecanoyl-[acp]. Tetradecanoyl-[acp] + Malonyl-[acyl-carrier protein] <=> 3-Oxohexadecanoyl-[acp] + CO2 + Acyl-carrier protein (R04968, EC 2.3.1.179). Catalysed by 3-oxoacyl-[acyl-carrier-protein] synthase II: Halsa_1107.
26) 3-Oxohexadecanoyl-[acp] => (3R)-3-Hydroxypalmitoyl-[acyl-carrier protein]. (3R)-3-Hydroxypalmitoyl-[acyl-carrier protein] + NADP+ <=> 3-Oxohexadecanoyl-[acp] + NADPH + H+ (R04543, EC 1.1.1.100). Catalysed by 3-oxoacyl-[acyl-carrier protein] reductase: Halsa_0313, Halsa_0569, Halsa_0678, Halsa_1550.
27) (3R)-3-Hydroxypalmitoyl-[acyl-carrier protein] => trans-Hexadec-2-enoyl-[acp]. (3R)-3-Hydroxypalmitoyl-[acyl-carrier protein] <=> trans-Hexadec-2-enoyl-[acp] + H2O (R04544, EC 4.2.1.59). Catalysed by 3-hydroxyacyl-[acyl-carrier-protein] dehydratase: Halsa_0421.
28) trans-Hexadec-2-enoyl-[acp] => Hexadecanoyl-[acp]. Hexadecanoyl-[acp] + NAD+ <=> trans-Hexadec-2-enoyl-[acp] + NADH + H+ (R04969, EC 1.3.1.9). Catalysed by enoyl-[acyl-carrier protein] reductase II: Halsa_1551.

## Reaction sequence 2 (genes listed for only part of it)
1) Acetyl-CoA => Malonyl-CoA. Reaction R00742. No gene is listed for this step.
2) Malonyl-CoA => Malonyl-[acyl-carrier protein]. Malonyl-CoA + Acyl-carrier protein <=> CoA + Malonyl-[acyl-carrier protein] (R01626, EC 2.3.1.39). Catalysed by [acyl-carrier-protein] S-malonyltransferase: Halsa_1106.
3) From the substrate of step 1: Acetyl-CoA => Acetyl-[acyl-carrier protein]. Reaction R01624. No gene is listed for this step.
4) Acetyl-[acyl-carrier protein] + Malonyl-[acyl-carrier protein] => Acetoacetyl-[acp]. Reaction R04355 (Halsa_1107), as in step 1 of reaction sequence 1.
- Alternative to steps 3-4: Acetyl-CoA + Malonyl-[acyl-carrier protein] => Acetoacetyl-[acp]. Acetyl-CoA + Malonyl-[acyl-carrier protein] <=> Acetoacetyl-[acp] + CoA + CO2 (R10707, EC 2.3.1.180). Catalysed by 3-oxoacyl-[acyl-carrier-protein] synthase III: Halsa_1105.

## Further reactions
- Hexadecanoyl-[acp] => 3-Oxostearoyl-[acp]. Hexadecanoyl-[acp] + Malonyl-[acyl-carrier protein] <=> 3-Oxostearoyl-[acp] + Acyl-carrier protein + CO2 (R07762, EC 2.3.1.179). Catalysed by 3-oxoacyl-[acyl-carrier-protein] synthase II: Halsa_1107.
- 3-Oxostearoyl-[acp] => (3R)-3-Hydroxyoctadecanoyl-[acyl-carrier protein]. 3-Oxostearoyl-[acp] + NADPH + H+ <=> (3R)-3-Hydroxyoctadecanoyl-[acyl-carrier protein] + NADP+ (R07763, EC 1.1.1.100). Catalysed by 3-oxoacyl-[acyl-carrier protein] reductase: Halsa_0313, Halsa_0569, Halsa_0678, Halsa_1550.
- (3R)-3-Hydroxyoctadecanoyl-[acyl-carrier protein] => (2E)-Octadecenoyl-[acp]. (3R)-3-Hydroxyoctadecanoyl-[acyl-carrier protein] <=> (2E)-Octadecenoyl-[acp] + H2O (R07764, EC 2.3.1.-, 4.2.1.-). Catalysed by 3-hydroxyacyl-[acyl-carrier-protein] dehydratase: Halsa_0421.
- (2E)-Octadecenoyl-[acp] => Octadecanoyl-[acyl-carrier protein]. (2E)-Octadecenoyl-[acp] + NADH + H+ <=> Octadecanoyl-[acyl-carrier protein] + NAD+ (R07765, EC 1.3.1.9). Catalysed by enoyl-[acyl-carrier protein] reductase II: Halsa_1551.

This pathway is Fatty acid metabolism - Halanaerobium hydrogeniformans.
KEGG pathway has01212
Class: Pathway map

## Modules complete in this genome
- Fatty acid biosynthesis, elongation (M00083)
